One subsystem of Bacteroides_plebeius_DSM_17135_SEED_model (LuisSoares/MMinte), a genome-scale metabolic model of Phocaeicola plebeius DSM 17135: 4 reactions and 3 genes.
The model file names no subsystems; reactions are grouped by the subsystem or pathway that their identifiers have in BiGG, VMH, KEGG or MetaCyc, so a group may be only a fragment of its pathway.

reaction | equation | compartment | EC | gene rule | PMID
rxn07875 | H2O + NAD + Geranial ⇌ NADH + 2 H+ + Geranic acid | cytosol_0 | 1.2.1.-, 1.2.1.86 | fig|484018.6.peg.1053 | -
3 hydroxy 3 4 methylpent 3 en 1 ylglutaryl CoA acetate lyase 7 methyl 3 oxooct 6 enoyl CoA forming | 3-Hydroxy-3-(4-methylpent-3-en-1-yl)glutaryl-CoA ⇌ Acetate + 7-Methyl-3-oxo-6-octenoyl-CoA | cytosol_0 | 4.1.3.26, 4.1.3.4 | fig|484018.6.peg.841 or fig|484018.6.peg.1287 | -
rxn07876 | H2O + NAD + (R)-(+)-Citronellal ⇌ NADH + 2 H+ + Citronellate | cytosol_0 | 1.2.1.- | fig|484018.6.peg.1053 | -
rxn07885 | H2O + NAD + (S)-(-)-Citronellal ⇌ NADH + 2 H+ + Citronellate | cytosol_0 | 1.2.1.- | fig|484018.6.peg.1053 | -

Subsystem: Geraniol degradation